Biosynthesis of nucleotide sugars - Rhizophagus irregularis
KEGG pathway rie01250
Organism: Rhizophagus irregularis (Eukaryotes > Fungi > Fungi incertae sedis > Mucoromycota)
Derived from the reference map by orthology, which does not show that the pathway is active here.
Class: Pathway map

UDP-GlcA biosynthesis, myo-inositol => GlcA => UDP-GlcA (module M00994, partly present):
(1) myo-Inositol => D-Glucuronate. myo-Inositol + Oxygen <=> D-Glucuronate + H2O (R01184, EC 1.13.99.1). Catalysed by inositol oxygenase: OCT59_014527.
(2) D-Glucuronate => D-Glucuronate 1-phosphate. ATP + D-Glucuronate <=> ADP + D-Glucuronate 1-phosphate (R01476, EC 2.7.1.43). Catalysed by glucuronokinase: OCT59_007252.
(3) D-Glucuronate 1-phosphate => UDP-glucuronate. Reaction R01381. No gene is listed for this step.

Further reactions:
  N-Acetyl-alpha-D-glucosamine 1-phosphate => UDP-N-acetyl-alpha-D-glucosamine. UTP + N-Acetyl-alpha-D-glucosamine 1-phosphate <=> Diphosphate + UDP-N-acetyl-alpha-D-glucosamine (R00416, EC 2.7.7.23). Catalysed by UDP-N-acetylglucosamine/UDP-N-acetylgalactosamine diphosphorylase: OCT59_023100.
  N-Acetyl-alpha-D-galactosamine 1-phosphate => UDP-N-acetyl-D-galactosamine. UTP + N-Acetyl-alpha-D-galactosamine 1-phosphate <=> Diphosphate + UDP-N-acetyl-D-galactosamine (R10183, EC 2.7.7.83). Catalysed by UDP-N-acetylglucosamine/UDP-N-acetylgalactosamine diphosphorylase: OCT59_023100.
  alpha-D-Glucose => alpha-D-Glucose 6-phosphate. ATP + alpha-D-Glucose <=> ADP + alpha-D-Glucose 6-phosphate (R01786, EC 2.7.1.1). Catalysed by hexokinase: OCT59_028286.
  D-Mannose => D-Mannose 6-phosphate. ATP + D-Mannose <=> ADP + D-Mannose 6-phosphate (R01326, EC 2.7.1.1). Catalysed by hexokinase: OCT59_028286.
  D-Fructose => D-Fructose 6-phosphate. ATP + D-Fructose <=> ADP + D-Fructose 6-phosphate (R00760, EC 2.7.1.1). Catalysed by hexokinase: OCT59_028286.
  D-Glucosamine => D-Glucosamine 6-phosphate. ATP + D-Glucosamine <=> ADP + D-Glucosamine 6-phosphate (R01961, EC 2.7.1.1). Catalysed by hexokinase: OCT59_028286.

Modules complete in this genome:
  UDP-Glc biosynthesis, Glc => UDP-Glc (M00549)
  UDP-GlcNAc biosynthesis, eukaryotes, Fru-6P => UDP-GlcNAc (M00892)
  GDP-Man biosynthesis, Man => GDP-Man (M01015)
